C_comes_ATCC27758 (cumbof/muODE): purine deoxyribonucleosides degradation I
Organism: an organism or community that the file does not name
11 reactions and 1 gene.

1. Adenosine:phosphate alpha-D-ribosyltransferase, EC 2.4.2.1
   Phosphate + Adenosine <=> Ribose 1-phosphate + Adenine  (cytosol)
   Genes: NZ_DS499549_1_29
   KEGG R01561; MetaNetX MNXR103343

2. Deoxyadenosine:orthophosphate ribosyltransferase, EC 2.4.2.1
   Phosphate + Deoxyadenosine <=> Adenine + deoxyribose-1-phosphate  (cytosol)
   Genes: NZ_DS499549_1_29
   KEGG R02557; MetaNetX MNXR103344

3. Deoxyguanosine:orthophosphate ribosyltransferase, EC 2.4.2.1
   Phosphate + Deoxyguanosine <=> Guanine + deoxyribose-1-phosphate  (cytosol)
   Genes: NZ_DS499549_1_29
   KEGG R01969; MetaNetX MNXR103346

4. guanosine:phosphate alpha-D-ribosyltransferase, EC 2.4.2.1
   Phosphate + Guanosine <=> Ribose 1-phosphate + Guanine  (cytosol)
   Genes: NZ_DS499549_1_29
   KEGG R02147; MetaNetX MNXR103345

5. inosine:phosphate alpha-D-ribosyltransferase, EC 2.4.2.1
   Phosphate + Inosine <=> Ribose 1-phosphate + HYXN  (cytosol)
   Genes: NZ_DS499549_1_29
   KEGG R01863; MetaNetX MNXR103347

6. Deoxyinosine:orthophosphate ribosyltransferase, EC 2.4.2.1
   Phosphate + Deoxyinosine <=> HYXN + deoxyribose-1-phosphate  (cytosol)
   Genes: NZ_DS499549_1_29
   KEGG R02748; MetaNetX MNXR103348

7. deoxyuridine:orthophosphate 2-deoxy-D-ribosyltransferase, EC 2.4.2.3, 2.4.2.2
   Phosphate + Deoxyuridine <=> Uracil + deoxyribose-1-phosphate  (cytosol)
   Genes: NZ_DS499549_1_29
   KEGG R02484; MetaNetX MNXR97818

8. purine-nucleoside:phosphate ribosyltransferase, EC 2.4.2.1
   Phosphate + Nebularine <=> Ribose 1-phosphate + Purine  (cytosol)
   Genes: NZ_DS499549_1_29
   KEGG R08368; MetaNetX MNXR103350

9. N-Ribosylnicotinamide:orthophosphate ribosyltransferase, EC 2.4.2.1
   Phosphate + N-Ribosylnicotinamide => H+ + Ribose 1-phosphate + Nicotinamide  (cytosol)
   Genes: NZ_DS499549_1_29
   KEGG R02294; MetaNetX MNXR103048

10. Nicotinate D-ribonucleoside:orthophosphate ribosyltransferase, EC 2.4.2.1
   Phosphate + Nicotinate D-ribonucleoside => H+ + Ribose 1-phosphate + Niacin  (cytosol)
   Genes: NZ_DS499549_1_29
   KEGG R02295; MetaNetX MNXR102011

11. Xanthosine:orthophosphate ribosyltransferase, EC 2.4.2.1
   Phosphate + Xanthosine => Ribose 1-phosphate + XAN  (cytosol)
   Genes: NZ_DS499549_1_29
   KEGG R02297; MetaNetX MNXR103349